EMBL GEMs Eubacterium ramulus ATCC 29099: Transport, extracellular
Organism: Eubacterium ramulus ATCC 29099
26 reactions and 15 genes.
The model file names no subsystems; reactions are grouped by the subsystem or pathway that their identifiers have in BiGG, VMH, KEGG or MetaCyc, so a group may be only a fragment of its pathway.

1. Acetoacetate transport via proton symport
   Acetoacetate [extracellular space] + H+ [extracellular space] ⇌ Acetoacetate [cytosol] + H+ [cytosol]
   Genes: ACIRUQ_RS00375

2. Acetaldehyde reversible transport
   Acetaldehyde [extracellular space] ⇌ Acetaldehyde [cytosol]
   Genes: none (spontaneous)

3. L alanine reversible transport via proton symport
   L-Alanine [extracellular space] + H+ [extracellular space] ⇌ L-Alanine [cytosol] + H+ [cytosol]
   Genes: ACIRUQ_RS07055 or WP_044962554.1

4. Alanine-Sodium symporter
   L-Alanine [extracellular space] + Sodium [extracellular space] → L-Alanine [cytosol] + Sodium [cytosol]
   Genes: ACIRUQ_RS07055 or WP_081695172.1

5. Butyrate transport via proton symport, reversible
   Butyrate (n-C4:0) [extracellular space] + H+ [extracellular space] ⇌ Butyrate (n-C4:0) [cytosol] + H+ [cytosol]
   Genes: ACIRUQ_RS00375

6. Benzoate transport (diffusion)
   Benzoate [extracellular space] ⇌ Benzoate [cytosol]
   Genes: none (spontaneous)

7. Lysine/Cadaverine antiporter
   1,5-Diaminopentane [cytosol] + H+ [extracellular space] + L-Lysine [extracellular space] → H+ [cytosol] + L-Lysine [cytosol] + 1,5-Diaminopentane [extracellular space]

8. Choline transport via proton symport
   Choline [extracellular space] + H+ [extracellular space] ⇌ Choline [cytosol] + H+ [cytosol]

9. CO2 transporter via diffusion
   CO2 [extracellular space] ⇌ CO2 [cytosol]
   Genes: none (spontaneous)

10. Glycine reversible transport via proton symport
   Glycine [extracellular space] + H+ [extracellular space] ⇌ Glycine [cytosol] + H+ [cytosol]
   Genes: ACIRUQ_RS07055

11. Guanine reversible transport via proton symport
   Guanine [extracellular space] + H+ [extracellular space] → Guanine [cytosol] + H+ [cytosol]
   Genes: WP_021740345.1

12. H2O transport via diffusion
   H2O [extracellular space] ⇌ H2O [cytosol]
   Genes: none (spontaneous)

13. H2St
   Hydrogen sulfide [extracellular space] ⇌ Hydrogen sulfide [cytosol]
   Genes: none (spontaneous)

14. Hypoxanthine reversible transport via proton symport
   H+ [extracellular space] + Hypoxanthine [extracellular space] → H+ [cytosol] + Hypoxanthine [cytosol]
   Genes: WP_021740345.1

15. Potassium reversible transport  via proton symport
   H+ [extracellular space] + Potassium [extracellular space] → H+ [cytosol] + Potassium [cytosol]
   Genes: WP_021737566.1 or WP_021740435.1 or (WP_021737566.1 and WP_021737567.1)

16. Sodium proton antiporter  HNA is 11
   Sodium [cytosol] + H+ [extracellular space] → H+ [cytosol] + Sodium [extracellular space]
   Genes: WP_021740534.1

17. Ammonia reversible transport
   Ammonium [extracellular space] ⇌ Ammonium [cytosol]
   Genes: WP_021737658.1 (can also be spontaneous)

18. NO transport (diffusion)
   Nitric oxide [extracellular space] ⇌ Nitric oxide [cytosol]

19. O2 transport  diffusion
   O2 [extracellular space] ⇌ O2 [cytosol]
   Genes: none (spontaneous)

20. Pantothenate reversible transport via proton symport
   H+ [extracellular space] + (R)-Pantothenate [extracellular space] ⇌ H+ [cytosol] + (R)-Pantothenate [cytosol]
   Genes: WP_021738200.1

21. Pantothenate sodium symporter
   Sodium [extracellular space] + (R)-Pantothenate [extracellular space] ⇌ Sodium [cytosol] + (R)-Pantothenate [cytosol]
   Genes: WP_044963756.1

22. L proline reversible transport via proton symport
   H+ [extracellular space] + L-Proline [extracellular space] ⇌ H+ [cytosol] + L-Proline [cytosol]
   Genes: WP_021738034.1

23. Na+/Proline-L symporter
   Sodium [extracellular space] + L-Proline [extracellular space] → Sodium [cytosol] + L-Proline [cytosol]
   Genes: WP_021738034.1

24. Putrescine/ornithine antiporter
   Ornithine [cytosol] + Putrescine [extracellular space] ⇌ Putrescine [cytosol] + Ornithine [extracellular space]

25. SO4t4 2
   2 Sodium [extracellular space] + Sulfate [extracellular space] → 2 Sodium [cytosol] + Sulfate [cytosol]
   Genes: WP_021739503.1

26. Uracil transport via facilated diffusion
   Uracil [extracellular space] ⇌ Uracil [cytosol]
   Genes: WP_021740549.1